Transport, Outer Membrane in an organism or community that the file does not name
Subsystem of iECNA114_1301 (pascalaldo/bigg_models_data), a genome-scale metabolic model of an organism or community that the file does not name. It holds 47 reactions and 25 genes.

reaction | equation | compartment | EC | gene rule | PMID
14GLUCANtexi: 1,4-alpha-D-glucan transport via diffusion (extracellular to periplasm) irreversible | 1,4-alpha-D-glucan [extracellular space] -> 1,4-alpha-D-glucan [periplasm] | several | 2.4.1.161 | ECNA114_4193 | -
ACNAMtex: N-acetylneuraminate transport via diffusion (extracellular to periplasm) | N-Acetylneuraminate [extracellular space] <-> N-Acetylneuraminate [periplasm] | several | - | ECNA114_4555 or ECNA114_1015 or ECNA114_2308 | -
ADNtex: adenosine transport via diffusion (extracellular to periplasm) | Adenosine [extracellular space] <-> Adenosine [periplasm] | several | - | ECNA114_0388 | -
ADOCBLtonex: Adenosylcobalimin transport via ton system (extermal) | H+ [periplasm] + Adenosylcobalamin [extracellular space] -> H+ [cytosol] + Adenosylcobalamin [periplasm] | several | - | ECNA114_4108 and (ECNA114_1423 and ECNA114_3087 and ECNA114_3088) | -
ARBTNtex: aerobactin secretion (to extracellular) | H+ [periplasm] + aerobactin minus Fe3 [periplasm] -> aerobactin minus Fe3 [extracellular space] + H+ [cytosol] | several | - | - | -
ARBTNtonex: aerobactin transport via ton system (extracellular) | H+ [periplasm] + Aerobactin [extracellular space] -> H+ [cytosol] + Aerobactin [periplasm] | several | - | - | -
CBItonex: Cobinamide transport via ton system (extermal) | H+ [periplasm] + Cobinamide [extracellular space] -> H+ [cytosol] + Cobinamide [periplasm] | several | - | ECNA114_4108 and (ECNA114_1423 and ECNA114_3087 and ECNA114_3088) | -
CBL1tonex: Cob(1)alamin transport via ton system (extermal) | Cob(I)alamin [extracellular space] + H+ [periplasm] -> H+ [cytosol] + Cob(I)alamin [periplasm] | several | - | ECNA114_4108 and (ECNA114_1423 and ECNA114_3087 and ECNA114_3088) | -
CMtpp: Chloramphenicol transport via TolC system | H+ [periplasm] + Chloramphenicol [periplasm] -> H+ [cytosol] + Chloramphenicol [extracellular space] | several | - | ECNA114_0442 and ECNA114_2537 and ECNA114_3126 | -
CPGNtonex: Coprogen transport via ton system (extracellular) | H+ [periplasm] + coprogen [extracellular space] -> H+ [cytosol] + coprogen [periplasm] | several | - | ECNA114_1159 and (ECNA114_1423 and ECNA114_3087 and ECNA114_3088) | -
CUt3: copper transport out via proton antiport | H+ [extracellular space] + Cu+ [cytosol] -> H+ [cytosol] + Cu+ [extracellular space] | several | - | ECNA114_0503 and ECNA114_0504 and ECNA114_0505 and ECNA114_0506 | -
DADNtex: deoxyadenosine transport via diffusion (extracellular to periplasm) | Deoxyadenosine [extracellular space] <-> Deoxyadenosine [periplasm] | several | - | ECNA114_0388 | -
DCYTtex: deoxycytidine transport via diffusion (extracellular to periplasm) | Deoxycytidine [extracellular space] <-> Deoxycytidine [periplasm] | several | - | ECNA114_0388 | -
DDCAtexi: Fatty acid (dodecanoate) transport via facilitated irreversible diffusion (extracellular to periplasm) | Dodecanoate (n-C12:0) [extracellular space] -> Dodecanoate (n-C12:0) [periplasm] | several | - | ECNA114_2435 | -
DOXRBCNtpp: Doxorubicin transport via TolC system | doxorubicin [periplasm] + H+ [periplasm] -> H+ [cytosol] + doxorubicin [extracellular space] | several | - | ECNA114_0442 and ECNA114_2537 and ECNA114_3126 | -
DURItex: deoxyuridine transport via diffusion (extracellular to periplasm) | Deoxyuridine [extracellular space] <-> Deoxyuridine [periplasm] | several | - | ECNA114_0388 | -
FE3DCITtonex: ferric-dicitrate transport via ton system (extracellular) | H+ [periplasm] + Fe(III)dicitrate [extracellular space] -> Fe(III)dicitrate [periplasm] + H+ [cytosol] | several | - | ECNA114_2544 and (ECNA114_1423 and ECNA114_3087 and ECNA114_3088) | -
FE3DHBZStonex: ferric 2,3-dihydroxybenzoylserine transport via ton system (extracellular) | H+ [periplasm] + ferric 2,3-dihydroxybenzoylserine [extracellular space] -> ferric 2,3-dihydroxybenzoylserine [periplasm] + H+ [cytosol] | several | - | (ECNA114_0738 and (ECNA114_1423 and ECNA114_3087 and ECNA114_3088)) or (ECNA114_2246 and (ECNA114_1423 and ECNA114_3087 and ECNA114_3088)) | -
FE3HOXtonex: Fe(III)hydroxamine transport via ton system (extracellular) | Fe(III)hydroxamate [extracellular space] + H+ [periplasm] -> H+ [cytosol] + Fe(III)hydroxamate [periplasm] | several | - | ECNA114_0141 and (ECNA114_1423 and ECNA114_3087 and ECNA114_3088) | -
FECRMtonex: ferrichrome transport via ton system (extracellular) | Ferrichrome [extracellular space] + H+ [periplasm] -> H+ [cytosol] + Ferrichrome [periplasm] | several | - | ECNA114_0141 and (ECNA114_1423 and ECNA114_3087 and ECNA114_3088) | -
FEENTERtonex: Fe-enterobactin transport via ton system (extracellular) | H+ [periplasm] + Fe-enterobactin [extracellular space] -> Fe-enterobactin [periplasm] + H+ [cytosol] | several | - | ECNA114_0525 and (ECNA114_1423 and ECNA114_3087 and ECNA114_3088) | -
FEOXAMtonex: ferroxamine transport via ton system (extracellular) | H+ [periplasm] + ferroxamine [extracellular space] -> H+ [cytosol] + ferroxamine [periplasm] | several | - | ECNA114_0141 and (ECNA114_1423 and ECNA114_3087 and ECNA114_3088) | -
FUSAtpp: Fusidic acid transport via TolC system | fusidic acid [periplasm] + H+ [periplasm] -> H+ [cytosol] + fusidic acid [extracellular space] | several | - | ECNA114_0442 and ECNA114_2537 and ECNA114_3126 | -
GLCtexi: D-glucose transport via diffusion (extracellular to periplasm) irreversible | D-Glucose [extracellular space] -> D-Glucose [periplasm] | several | - | ECNA114_4193 | -
GUAtex: Guanine transport via diffusion (extracellular to periplasm) | Guanine [extracellular space] <-> Guanine [periplasm] | several | - | ECNA114_0388 | -
HDCAtexi: Hexadecanoate transport via facilitated irreversible diffusion (extracellular to periplasm) | Hexadecanoate (n-C16:0) [extracellular space] -> Hexadecanoate (n-C16:0) [periplasm] | several | - | ECNA114_2435 | -
HDCEAtexi: Hexadecenoate transport via facilitated irreversible diffusion (extracellular to periplasm) | Hexadecenoate (n-C16:1) [extracellular space] -> Hexadecenoate (n-C16:1) [periplasm] | several | - | ECNA114_2435 | -
INStex: inosine transport via diffusion (extracellular to periplasm) | Inosine [extracellular space] <-> Inosine [periplasm] | several | - | ECNA114_0388 | -
MALTHXtexi: maltohexaose transport via diffusion (extracellular to periplasm) irreversible | Maltohexaose [extracellular space] -> Maltohexaose [periplasm] | several | - | ECNA114_4193 | -
MALTPTtexi: maltopentaoseMaltotriose transport via diffusion (extracellular to periplasm) irreversible | Maltopentaose [extracellular space] -> Maltopentaose [periplasm] | several | - | ECNA114_4193 | -
MALTTRtexi: Maltotriose transport via diffusion (extracellular to periplasm) irreversible | Maltotriose [extracellular space] -> Maltotriose [periplasm] | several | - | ECNA114_4193 | -
MALTTTRtexi: maltotetraoseMaltotriose transport via diffusion (extracellular to periplasm) irreversible | Maltotetraose [extracellular space] -> Maltotetraose [periplasm] | several | - | ECNA114_4193 | -
MALTtexi: maltoseMaltotriose transport via diffusion (extracellular to periplasm) irreversible | Maltose [extracellular space] -> Maltose [periplasm] | several | - | ECNA114_4193 | -
MINCYCtpp: Minocycline transport via TolC system | minocycline [periplasm] + H+ [periplasm] -> H+ [cytosol] + minocycline [extracellular space] | several | - | ECNA114_0442 and ECNA114_2537 and ECNA114_3126 | -
MINOHPtexi: myo-inositol phosphate transport via diffusion (extracellular to periplasm) | myo-Inositol hexakisphosphate [extracellular space] -> myo-Inositol hexakisphosphate [periplasm] | several | - | - | -
OCDCAtexi: Octadecanoate transport via facilitated irreversible diffusion (extracellular to periplasm) | octadecanoate (n-C18:0) [extracellular space] -> octadecanoate (n-C18:0) [periplasm] | several | - | ECNA114_2435 | -
OCDCEAtexi: Octadecenoate (n-C18:1) transport via facilitated irreversible diffusion (extracellular to periplasm) | octadecenoate (n-C18:1) [extracellular space] -> octadecenoate (n-C18:1) [periplasm] | several | - | ECNA114_2435 | -
PHEMEtiex: protoheme transport irreversible out via diffusion (periplasm to extracellular) | Protoheme [periplasm] -> Protoheme [extracellular space] | several | - | - | -
TTDCAtexi: Tetradecanoate transport via facilitated irreversible diffusion (extracellular to periplasm) | tetradecanoate (n-C14:0) [extracellular space] -> tetradecanoate (n-C14:0) [periplasm] | several | - | ECNA114_2435 | -
TTDCEAtexi: Tetradecenoate transport via facilitated irreversible diffusion (extracellular to periplasm) | tetradecenoate (n-C14:1) [extracellular space] -> tetradecenoate (n-C14:1) [periplasm] | several | - | ECNA114_2435 | -
TTRCYCtpp: Tetracycline transport via TolC system | H+ [periplasm] + tetracycline [periplasm] -> tetracycline [extracellular space] + H+ [cytosol] | several | - | ECNA114_0442 and ECNA114_2537 and ECNA114_3126 | -
URItex: uridine transport via diffusion (extracellular to periplasm) | Uridine [extracellular space] <-> Uridine [periplasm] | several | - | ECNA114_0388 | -
HPAtex: 4-hydroxyphenylacetate transport via diffusion (extracellular to periplasm) | 4-Hydroxyphenylacetate [extracellular space] <-> 4-Hydroxyphenylacetate [periplasm] | several | - | ECNA114_0261 or ECNA114_1015 or ECNA114_1539 or ECNA114_2308 | -
NOVBCNtex: Novobiocin transport via diffusion (extracellular to periplasm) | novobiocin [extracellular space] <-> novobiocin [periplasm] | several | - | none (spontaneous) | -
NOVBCNtpp: Novobiocin transport via TolC system | novobiocin [periplasm] + H+ [periplasm] -> H+ [cytosol] + novobiocin [extracellular space] | several | - | ECNA114_0442 and ECNA114_2537 and ECNA114_3126 | -
RFAMPtex: Rifampin transport via diffusion (extracellular to periplasm) | rifampin [extracellular space] <-> rifampin [periplasm] | several | - | none (spontaneous) | -
RFAMPtpp: Rifampin transport via TolC system | rifampin [periplasm] + H+ [periplasm] -> H+ [cytosol] + rifampin [extracellular space] | several | - | ECNA114_0442 and ECNA114_2537 and ECNA114_3126 | -